Path2Models BMID000000140274: Streptomycin biosynthesis
Organism: Dehalococcoides sp. (strain VS)
3 reactions and 4 genes.
The model assigns no subsystems; reactions are grouped by the KEGG pathway of their KEGG reaction, so a group may be only a fragment of its pathway. Arrows are two-way because the pipeline did not curate directions.

reaction | equation | compartment | EC | gene rule | PMID
ATP:D-glucose 6-phosphotransferase | H(+) + beta-D-glucose 6-phosphate(2-) + ADP ⇌ ATP + D-glucopyranose | intracellular | 2.7.1.1, 2.7.1.2 | DhcVS_49 | -
1D-myo-inositol-3-phosphate lyase (isomerizing) | beta-D-glucose 6-phosphate(2-) ⇌ 1D-myo-inositol 3-phosphate(2-) | intracellular | 5.5.1.4 | DhcVS_852 or MetaCyc_GJ8J_827_MONOMER | -
dTTP:alpha-D-glucose-1-phosphate thymidylyltransferase | H(+) + diphosphate(3-) + dTDP-alpha-D-glucose ⇌ H(+) + dTTP(3-) + alpha-D-glucose 1-phosphate(2-) | intracellular | 2.7.7.24, 2.7.7.33 | DhcVS_471 | -

Genes: DhcVS_49, DhcVS_852, MetaCyc_GJ8J_827_MONOMER, DhcVS_471